Pathway: Biosynthesis of unsaturated fatty acids - Aeromonas sp. ASNIH3
KEGG pathway aea01040
Organism: Aeromonas sp. ASNIH3 (Prokaryotes > Bacteria > other Gammaproteobacteria > Aeromonas)
The steps and any description are KEGG's general ones. This genome's genes are matched to them by orthology.
Class: Metabolism > Lipid metabolism

## Reactions
* Palmitoyl-CoA => Hexadecanoic acid. Palmitoyl-CoA + H2O <=> CoA + Hexadecanoic acid (R01274, EC 3.1.2.2, 3.1.2.20, 3.1.2.-). Catalysed by acyl-CoA thioesterase I: C2U39_04420, C2U39_15795; acyl-CoA thioesterase II: tesB (C2U39_14570); acyl-CoA thioesterase: C2U39_07345.
* Stearoyl-CoA => Oleoyl-CoA. Stearoyl-CoA + 2 Ferrocytochrome b5 + Oxygen + 2 H+ <=> Oleoyl-CoA + 2 Ferricytochrome b5 + 2 H2O (R02222, EC 1.14.19.1). Catalysed by stearoyl-CoA desaturase (Delta-9 desaturase): C2U39_01085.
* Palmitoyl-CoA => Palmitoleoyl-CoA. Palmitoyl-CoA + 2 Ferrocytochrome b5 + Oxygen + 2 H+ <=> Palmitoleoyl-CoA + 2 Ferricytochrome b5 + 2 H2O (R12173, EC 1.14.19.1). Catalysed by stearoyl-CoA desaturase (Delta-9 desaturase): C2U39_01085.
